# Nitrogen cycle - Leptospira kobayashii
KEGG pathway lkb01310
Organism: Leptospira kobayashii (Prokaryotes > Bacteria > Spirochaetota > Leptospira)
Genes are placed on KEGG's reference pathway by orthology. The organism may not use every step.
Class: Pathway map

[Assimilatory nitrate reduction, nitrate => ammonia (module M00531, partly present)]
1. Nitrate => Nitrite. Nitrite + H2O + 2 Oxidized ferredoxin <=> Nitrate + 2 Reduced ferredoxin (R00791, EC 1.7.7.2). Catalysed by ferredoxin-nitrate reductase: LPTSP3_g15960.
2. Nitrite => Ammonia. Ammonia + 3 NAD+ + 2 H2O <=> Nitrite + 3 NADH + 3 H+ (R00787, EC 1.7.1.15). Catalysed by nitrite reductase (NADH) large subunit: nirB (LPTSP3_g15970); nitrite reductase (NADH) small subunit: LPTSP3_g15980.

[Further reactions]
- Nitrite => Nitric oxide. Nitric oxide + H2O + Ferricytochrome c <=> Nitrite + Ferrocytochrome c + H+ (R00783, EC 1.7.2.1). Catalysed by nitrite reductase (NO-forming): LPTSP3_g21940.
- Nitrite => Nitric oxide. Nitric oxide + H2O + Oxidized azurin <=> Nitrite + Reduced azurin + H+ (R00785, EC 1.7.2.1). Catalysed by nitrite reductase (NO-forming): LPTSP3_g21940.
